A KEGG organism pathway
Organism: Exiguobacterium antarcticum (Prokaryotes > Bacteria > Bacilli > Exiguobacterium)
Projected from a reference pathway through KEGG orthologs, so not all of it need apply to this organism.

## Reaction sequence 1
1. Oxaloacetate + Acetyl-CoA => Citrate. Citrate + CoA <=> Acetyl-CoA + H2O + Oxaloacetate (R00351, EC 2.3.3.1, 2.3.3.5). Catalysed by citrate synthase: Eab7_2055.
2. Citrate => Isocitrate. Citrate <=> cis-Aconitate + H2O (R01325, EC 4.2.1.3). Catalysed by aconitate hydratase: Eab7_1104. Then: Isocitrate <=> cis-Aconitate + H2O (R01900, EC 4.2.1.3). Catalysed by aconitate hydratase: Eab7_1104. Alternatively: Citrate <=> Isocitrate (R01324, EC 4.2.1.3). Catalysed by aconitate hydratase: Eab7_1104.
3. Isocitrate => 2-Oxoglutarate. Isocitrate + NADP+ <=> Oxalosuccinate + NADPH + H+ (R01899, EC 1.1.1.42). Catalysed by isocitrate dehydrogenase: icd (Eab7_2054). Then: Oxalosuccinate <=> 2-Oxoglutarate + CO2 (R00268, EC 1.1.1.42). Catalysed by isocitrate dehydrogenase: icd. Alternatively: Isocitrate + NADP+ <=> 2-Oxoglutarate + CO2 + NADPH + H+ (R00267, EC 1.1.1.42). Catalysed by isocitrate dehydrogenase: icd.

## Reaction sequence 2
1. L-Glutamate => N-Acetyl-L-glutamate. Acetyl-CoA + L-Glutamate <=> CoA + N-Acetyl-L-glutamate (R00259, EC 2.3.1.1). Catalysed by glutamate N-acetyltransferase / amino-acid N-acetyltransferase: argJ (Eab7_0543).
2. N-Acetyl-L-glutamate => N-Acetyl-L-glutamate 5-phosphate. ATP + N-Acetyl-L-glutamate <=> ADP + N-Acetyl-L-glutamate 5-phosphate (R02649, EC 2.7.2.8). Catalysed by acetylglutamate kinase: argB (Eab7_0544).
3. N-Acetyl-L-glutamate 5-phosphate => N-Acetyl-L-glutamate 5-semialdehyde. N-Acetyl-L-glutamate 5-semialdehyde + Orthophosphate + NADP+ <=> N-Acetyl-L-glutamate 5-phosphate + NADPH + H+ (R03443, EC 1.2.1.38). Catalysed by N-acetyl-gamma-glutamyl-phosphate reductase: argC (Eab7_0542).
4. N-Acetyl-L-glutamate 5-semialdehyde => N-Acetylornithine. N-Acetylornithine + 2-Oxoglutarate <=> N-Acetyl-L-glutamate 5-semialdehyde + L-Glutamate (R02283, EC 2.6.1.11). Catalysed by acetylornithine/N-succinyldiaminopimelate aminotransferase: argD (Eab7_0545).
5. N-Acetylornithine => L-Ornithine. N-Acetylornithine + L-Glutamate <=> L-Ornithine + N-Acetyl-L-glutamate (R02282, EC 2.3.1.35). Catalysed by glutamate N-acetyltransferase / amino-acid N-acetyltransferase: argJ.

## Further reactions
- Pyruvate => (S)-2-Acetolactate. (S)-2-Acetolactate + CO2 <=> 2 Pyruvate (R00226, EC 2.2.1.6). Catalysed by acetolactate synthase I/II/III large subunit: Eab7_0247, alsS (Eab7_2107).
- 3-Methyl-2-oxobutanoic acid <=> L-Valine. L-Valine + 2-Oxoglutarate <=> 3-Methyl-2-oxobutanoic acid + L-Glutamate (R01214, EC 2.6.1.42). Catalysed by branched-chain amino acid aminotransferase: ilvK (Eab7_0467).
- 2-Oxobutanoate => (S)-2-Aceto-2-hydroxybutanoate. Pyruvate + 2-Oxobutanoate <=> (S)-2-Aceto-2-hydroxybutanoate + CO2 (R08648, EC 2.2.1.6). Catalysed by acetolactate synthase I/II/III large subunit: Eab7_0247, alsS.
- (S)-3-Methyl-2-oxopentanoic acid <=> L-Isoleucine. L-Isoleucine + 2-Oxoglutarate <=> (S)-3-Methyl-2-oxopentanoic acid + L-Glutamate (R02199, EC 2.6.1.42). Catalysed by branched-chain amino acid aminotransferase: ilvK.
- L-Aspartate => 4-Phospho-L-aspartate. ATP + L-Aspartate <=> ADP + 4-Phospho-L-aspartate (R00480, EC 2.7.2.4). Catalysed by aspartate kinase: lysC (Eab7_0462).
- 4-Phospho-L-aspartate => L-Aspartate 4-semialdehyde. L-Aspartate 4-semialdehyde + Orthophosphate + NADP+ <=> 4-Phospho-L-aspartate + NADPH + H+ (R02291, EC 1.2.1.11). Catalysed by aspartate-semialdehyde dehydrogenase: asd (Eab7_0463).
- Links 2-Oxoglutarate + L-Phenylalanine and L-Glutamate + Phenylpyruvate. L-Phenylalanine + 2-Oxoglutarate <=> Phenylpyruvate + L-Glutamate (R00694, EC 2.6.1.1). Catalysed by aspartate aminotransferase: aspB (Eab7_1624).
- Links 2-Oxoglutarate + L-Tyrosine and L-Glutamate + 3-(4-Hydroxyphenyl)pyruvate. L-Tyrosine + 2-Oxoglutarate <=> 3-(4-Hydroxyphenyl)pyruvate + L-Glutamate (R00734, EC 2.6.1.1). Catalysed by aspartate aminotransferase: aspB.
- 2-Oxoglutarate => Succinyl-CoA. 2 Reduced ferredoxin + Succinyl-CoA + CO2 + 2 H+ <=> 2 Oxidized ferredoxin + 2-Oxoglutarate + CoA (R01197, EC 1.2.7.11, 1.2.7.3). Catalysed by 2-oxoglutarate/2-oxoacid ferredoxin oxidoreductase subunit alpha: Eab7_1002; 2-oxoglutarate/2-oxoacid ferredoxin oxidoreductase subunit beta: Eab7_1003.
- 2-Oxoglutarate => Succinyl-CoA. 2-Oxoglutarate + CoA + NAD+ <=> Succinyl-CoA + CO2 + NADH + H+ (R08549, EC 1.2.1.105). Catalysed by 2-oxoglutarate dehydrogenase E1 component: odhA (Eab7_1565); dihydrolipoyl dehydrogenase: pdhD (Eab7_0358), Eab7_0888, Eab7_1857; 2-oxoglutarate dehydrogenase E2 component (dihydrolipoamide succinyltransferase): odhB (Eab7_1564).
- 2-Oxoadipate => Glutaryl-CoA. 2-Oxoadipate + CoA + NAD+ <=> Glutaryl-CoA + CO2 + NADH + H+ (R01933, EC 1.2.1.-). Catalysed by dihydrolipoyl dehydrogenase: pdhD, Eab7_0888, Eab7_1857; 2-oxoglutarate dehydrogenase E2 component (dihydrolipoamide succinyltransferase): odhB.
- Pyruvate => Acetyl-CoA. Pyruvate + CoA + NAD+ <=> Acetyl-CoA + CO2 + NADH + H+ (R00209, EC 1.2.1.104). Catalysed by pyruvate dehydrogenase E1 component subunit alpha: pdhA (Eab7_1860); pyruvate dehydrogenase E1 component subunit beta: pdhB (Eab7_1859); dihydrolipoyl dehydrogenase: pdhD, Eab7_0888, Eab7_1857; pyruvate dehydrogenase E2 component (dihydrolipoyllysine-residue acetyltransferase): pdhC (Eab7_1858).
- Pyruvate => Acetyl-CoA. 2 Reduced ferredoxin + Acetyl-CoA + CO2 + 2 H+ <=> 2 Oxidized ferredoxin + Pyruvate + CoA (R01196, EC 1.2.7.11). Catalysed by 2-oxoglutarate/2-oxoacid ferredoxin oxidoreductase subunit alpha: Eab7_1002; 2-oxoglutarate/2-oxoacid ferredoxin oxidoreductase subunit beta: Eab7_1003.
- (S)-2-Acetolactate => (R)-Acetoin. (S)-2-Acetolactate <=> (R)-Acetoin + CO2 (R02948, EC 4.1.1.5). Catalysed by acetolactate decarboxylase: Eab7_2108.
- 3-Methyl-2-oxobutanoic acid => 2-Methylpropanoyl-CoA. 3-Methyl-2-oxobutanoic acid + CoA + NAD+ <=> 2-Methylpropanoyl-CoA + CO2 + NADH + H+ (R01210, EC 1.2.1.25). Catalysed by 2-oxoisovalerate dehydrogenase E1 component subunit alpha: pdhA (Eab7_0361), Eab7_0889; 2-oxoisovalerate dehydrogenase E1 component subunit beta: pdhB (Eab7_0360), Eab7_0890; dihydrolipoyl dehydrogenase: pdhD, Eab7_0888, Eab7_1857; 2-oxoisovalerate dehydrogenase E2 component (dihydrolipoyl transacylase): pdhC (Eab7_0359), Eab7_0891.
- 2-Oxobutanoate <=> (S)-2-Aminobutanoate. (S)-2-Aminobutanoate + 2-Oxoglutarate <=> 2-Oxobutanoate + L-Glutamate (R10991, EC 2.6.1.42). Catalysed by branched-chain amino acid aminotransferase: ilvK.
- (S)-3-Methyl-2-oxopentanoic acid => (S)-2-Methylbutanoyl-CoA. (S)-3-Methyl-2-oxopentanoic acid + CoA + NAD+ <=> (S)-2-Methylbutanoyl-CoA + CO2 + NADH + H+ (R03171, EC 1.2.1.25). Catalysed by 2-oxoisovalerate dehydrogenase E1 component subunit alpha: pdhA, Eab7_0889; 2-oxoisovalerate dehydrogenase E1 component subunit beta: pdhB, Eab7_0890; dihydrolipoyl dehydrogenase: pdhD, Eab7_0888, Eab7_1857; 2-oxoisovalerate dehydrogenase E2 component (dihydrolipoyl transacylase): pdhC, Eab7_0891.
- Oxaloacetate <=> L-Aspartate. L-Aspartate + 2-Oxoglutarate <=> Oxaloacetate + L-Glutamate (R00355, EC 2.6.1.1). Catalysed by aspartate aminotransferase: aspB.
- 4-Methyl-2-oxopentanoate <=> L-Leucine. L-Leucine + 2-Oxoglutarate <=> 4-Methyl-2-oxopentanoate + L-Glutamate (R01090, EC 2.6.1.42). Catalysed by branched-chain amino acid aminotransferase: ilvK.
- 4-Methyl-2-oxopentanoate => 3-Methylbutanoyl-CoA. 4-Methyl-2-oxopentanoate + CoA + NAD+ <=> 3-Methylbutanoyl-CoA + CO2 + NADH + H+ (R01651, EC 1.2.1.25). Catalysed by 2-oxoisovalerate dehydrogenase E1 component subunit alpha: pdhA, Eab7_0889; 2-oxoisovalerate dehydrogenase E1 component subunit beta: pdhB, Eab7_0890; dihydrolipoyl dehydrogenase: pdhD, Eab7_0888, Eab7_1857; 2-oxoisovalerate dehydrogenase E2 component (dihydrolipoyl transacylase): pdhC, Eab7_0891.
- Links 2-Oxo-5-methylthiopentanoic acid and Homomethionine. 2-Oxo-5-methylthiopentanoic acid + L-Amino acid <=> Homomethionine + 2-Oxo acid (R08622, EC 2.6.1.-). Catalysed by branched-chain amino acid aminotransferase: ilvK.
- Links 2-Oxo-6-methylthiohexanoic acid and Dihomomethionine. 2-Oxo-6-methylthiohexanoic acid + L-Amino acid <=> Dihomomethionine + 2-Oxo acid (R08626, EC 2.6.1.-). Catalysed by branched-chain amino acid aminotransferase: ilvK.

This pathway is 2-Oxocarboxylic acid metabolism - Exiguobacterium antarcticum.
KEGG pathway ean01210
Class: Pathway map

2-Oxocarboxylic acids, also called 2-oxo acids and alpha-keto acids, are the most elementary set of metabolites that includes pyruvate (2-oxopropanoate), 2-oxobutanoate, oxaloacetate (2-oxosuccinate) and 2-oxoglutarate. This diagram illustrates the architecture of chain extension and modification reaction modules for 2-oxocarboxylic acids. The chain extension module RM001 is a tricarboxylic pathway where acetyl-CoA derived carbon is used to extend the chain length by one. The chain modification modules RM002 (including RM032) and RM033, together with a reductive amination step (RC00006 or RC00036), generate basic and branched-chain amino acids, respectively. The modification module RM030 is used in the biosynthesis of glucosinolates, a class of plant secondary metabolites, for conversion to oxime followed by addition of thio-glucose moiety. Furthermore, the chain extension from 2-oxoadipate to 2-oxosuberate is followed by coenzyme B biosynthesis in methonogenic archaea.

## Modules complete in this genome
- Ornithine biosynthesis, glutamate => ornithine (M00028)
- Citrate cycle, first carbon oxidation, oxaloacetate => 2-oxoglutarate (M00010)
- Citrate cycle, second carbon oxidation, 2-oxoglutarate => oxaloacetate (M00011)
- Pyruvate oxidation, pyruvate => acetyl-CoA (M00307)
